Heavy Metal Tolerance in an organism or community that the file does not name
Subsystem of SRR9206270.asm1 (Gibbons-Lab/2021_microbiome_course_data), a genome-scale metabolic model of an organism or community that the file does not name. It holds 4 reactions and 4 genes.
The model file names no subsystems; reactions are grouped by the subsystem or pathway that their identifiers have in BiGG, VMH, KEGG or MetaCyc, so a group may be only a fragment of its pathway.

reaction | equation | compartment | EC | gene rule | PMID
CD2t5: Cadmium  Cd2  transport out via proton antiport  cytosolexternal | Cadmium [cytosol] + H+ [periplasm] → Cadmium [extracellular space] + H+ [cytosol] | several | - | k141_102_13 and k141_58_129 and k141_91_16 | -
CD2t6: Cadmium  Cd2  transport out via proton antiport  periplasmexternal | Cadmium [periplasm] + H+ [periplasm] → Cadmium [extracellular space] + H+ [cytosol] | several | - | k141_102_13 and k141_58_129 and k141_91_16 | -
ZN2t5: Zinc  Zn2  transport out via proton antiport  cytosolexternal | H+ [periplasm] + Zinc [cytosol] → H+ [cytosol] + Zinc [extracellular space] | several | - | (k141_102_13 and k141_58_129 and k141_91_16) or (k141_58_129 and k141_58_130 and k141_91_16) | -
ZN2t6: Zinc  Zn2  transport out via proton antiport  periplasmexternal | H+ [periplasm] + Zinc [periplasm] → H+ [cytosol] + Zinc [extracellular space] | several | - | (k141_102_13 and k141_58_129 and k141_91_16) or (k141_58_129 and k141_58_130 and k141_91_16) | -